KBase model GCF_001902315.1: Histidine metabolism
Organism: Staphylococcus succinus
15 reactions and 18 genes.
The model file names no subsystems; reactions are grouped by the subsystem or pathway that their identifiers have in BiGG, VMH, KEGG or MetaCyc, so a group may be only a fragment of its pathway.

1. 5-Amino-2-oxopentanoate:2-oxoglutarate aminotransferase (rxn02320_c0), EC 2.6.1.9
   2-Oxoglutarate + L-histidinol-phosphate <-> L-Glutamate + imidazole acetol-phosphate  (cytosol)
   Genes: BK815_RS06710 and BK815_RS11700

2. N-Formimino-L-glutamate formiminohydrolase (rxn01639_c0), EC 3.5.3.8
   L-Glutamate + Formamide -> H2O + N-Formimino-L-glutamate  (cytosol)
   Genes: BK815_RS12325

3. 1-(5-phospho-D-ribosyl)-ATP:diphosphate phospho-alpha-D-ribosyl-transferase (rxn00789_c0), EC 2.4.2.17
   ATP + PRPP -> PPi + H+ + Phosphoribosyl-ATP  (cytosol)
   Genes: BK815_RS11710 or BK815_RS11715

4. Phosphoribosyl-ATP pyrophosphohydrolase (rxn02834_c0), EC 3.6.1.31
   H2O + Phosphoribosyl-ATP -> PPi + 2 H+ + Phosphoribosyl-AMP  (cytosol)
   Genes: BK815_RS11675

5. 1-(5-phospho-D-ribosyl)-AMP 1,6-hydrolase (rxn02835_c0), EC 3.5.4.19
   H2O + Phosphoribosyl-AMP <-> phosphoribosylformiminoaicar-phosphate  (cytosol)
   Genes: BK815_RS11675

6. N-(5'-Phospho-D-ribosylformimino)-5-amino-1- (5''-phospho-D-ribosyl)-4-imidazolecarboxamide ketol-isomerase (rxn03175_c0), EC 5.3.1.16
   H+ + phosphoribosylformiminoaicar-phosphate <-> phosphoribulosylformimino-AICAR-phosphate  (cytosol)
   Genes: BK815_RS11685

7. Imidazole-glycerol-3-phosphate synthase (rxn03135_c0), EC 2.4.2.-, 4.1.3.-, 4.3.2.10
   L-Glutamine + phosphoribulosylformimino-AICAR-phosphate -> L-Glutamate + 2 H+ + D-erythro-imidazol-glycerol-phosphate + AICAR  (cytosol)
   Genes: BK815_RS11680 and BK815_RS11690

8. D-erythro-1-(Imidazol-4-yl)glycerol 3-phosphate hydro-lyase (rxn02473_c0), EC 4.2.1.19
   D-erythro-imidazol-glycerol-phosphate -> H2O + imidazole acetol-phosphate  (cytosol)
   Genes: BK815_RS11695

9. 4-imidazolone-5-propanoate amidohydrolase (rxn01642_c0), EC 3.5.2.7
   H2O + H+ + 4-Imidazolone-5-propanoate -> N-Formimino-L-glutamate  (cytosol)
   Genes: BK815_RS12340

10. Imidazole acetaldehyde:NAD+ oxidoreductase (rxn02853_c0), EC 1.2.1.3
   H2O + NAD + Imidazole acetaldehyde -> NADH + 2 H+ + 4-Imidazoleacetate  (cytosol)
   Genes: BK815_RS00735 and BK815_RS10385 and BK815_RS00190 and BK815_RS10445

11. 4,5-Dihydro-4-oxo-5-imidazolepropanoate hydro-lyase (rxn02085_c0), EC 4.2.1.49
   H+ + 4-Imidazolone-5-propanoate <-> H2O + Urocanate  (cytosol)
   Genes: BK815_RS12335

12. L-Histidinol-phosphate phosphohydrolase (rxn02160_c0), EC 3.1.3.15
   H2O + L-histidinol-phosphate -> Phosphate + L-Histidinol  (cytosol)

13. L-Histidinol:NAD+ oxidoreductase (rxn02159_c0), EC 1.1.1.23
   NAD + L-Histidinol <-> NADH + H+ + L-Histidinal  (cytosol)
   Genes: BK815_RS11705

14. L-Histidinal:NAD+ oxidoreductase (rxn00863_c0), EC 1.1.1.23
   H2O + NAD + L-Histidinal -> NADH + 2 H+ + L-Histidine  (cytosol)
   Genes: BK815_RS11705

15. L-histidine ammonia-lyase (urocanate-forming) (rxn00867_c0), EC 4.3.1.3
   L-Histidine -> NH3 + Urocanate  (cytosol)
   Genes: BK815_RS09560

Genes: BK815_RS06710, BK815_RS11700, BK815_RS09560, BK815_RS11710, BK815_RS11715, BK815_RS11705, BK815_RS11675, BK815_RS11685, BK815_RS12340, BK815_RS11680, BK815_RS11690, BK815_RS00735, BK815_RS10385, BK815_RS00190, BK815_RS10445, BK815_RS12325, BK815_RS12335, BK815_RS11695